Pentose and glucuronate interconversions in Escherichia coli MP021017 12
Subsystem of AGORA2 Escherichia coli MP021017 12, a genome-scale metabolic model of Escherichia coli MP021017 12, version 2.01. It holds 30 reactions and 50 genes.

1. 2-dehydro-3-deoxy-D-pentonate aldolase (2DDPENGAL)
   2-Dehydro-3-deoxy-L-pentonate <-> glycolaldehyde + Pyruvate  (cytosol)
   Genes: WP_001198722.1

2. 2-Dehydro-3-deoxy-D-fuconate glycolaldehyde (DHDOFGA)
   2-Dehydro-3-deoxy-D-fuconate <-> (R)-lactaldehyde + Pyruvate  (cytosol)
   Genes: WP_001198722.1

3. lacaldehyde reductase (R-propane-1,2-diol forming) (LCARR), EC 1.1.1.77
   proton + (R)-lactaldehyde + Nicotinamide adenine dinucleotide - reduced <-> (R)-propane-1,2-diol + Nicotinamide adenine dinucleotide  (cytosol)
   Genes: WP_000013588.1 or ECMP02101712_RS09705
   MetaNetX MNXR30684

4. arabinose-5-phosphate isomerase (A5PISO), EC 5.3.1.13
   D-ribulose 5-phosphate(2-) <-> D-Arabinose 5-phosphate  (cytosol)
   Genes: ECMP02101712_RS07475 or ECMP02101712_RS09465
   MetaNetX MNXR300

5. D-arabitol dehydrogenase (ABTDG), EC 1.1.1.11
   D-Arabitol + Nicotinamide adenine dinucleotide <-> proton + Nicotinamide adenine dinucleotide - reduced + D-xylulose  (cytosol)
   Genes: (ECMP02101712_RS13020 or WP_001005232.1) or (WP_001005232.1 or ECMP02101712_RS13020)
   MetaNetX MNXR81453

6. xylose isomerase (XYLI1), EC 5.3.1.5
   aldehydo-D-xylose <-> D-xylulose  (cytosol)
   Genes: (WP_001149592.1 or ECMP02101712_RS05740) or (WP_000789986.1 or ECMP02101712_RS03380)
   MetaNetX MNXR93714

7. altronate hydrolase (ALTRH), EC 4.2.1.7
   D-Altronate -> 2-Dehydro-3-deoxy-D-gluconate + Water  (cytosol)
   Genes: WP_001199352.1 or WP_001412128.1 or ECMP02101712_RS08025
   MetaNetX MNXR686

8. 2-dehydro-3-deoxygluconokinase (DDGLK), EC 2.7.1.178, 2.7.1.45
   2-Dehydro-3-deoxy-D-gluconate + ATP -> 2-Dehydro-3-deoxy-D-gluconate 6-phosphate + ADP + proton  (cytosol)
   Genes: ECMP02101712_RS05955

9. 2-deoxy-D-gluconate 3-dehydrogenase (DGC3D2)
   2-Dehydro-3-deoxy-D-gluconate + Nicotinamide adenine dinucleotide <-> 2,5-Diketo-3-deoxy-D-gluconate + proton + Nicotinamide adenine dinucleotide - reduced  (cytosol)
   Genes: ECMP02101712_RS09470 or WP_000603504.1

10. L-arabinose isomerase (ARAI), EC 5.3.1.4
   L-arabinose <-> L-Ribulose  (cytosol)
   Genes: (WP_001408194.1 or ECMP02101712_RS22575) or (ECMP02101712_RS13195 or ECMP02101712_RS15260 or WP_001409884.1)
   MetaNetX MNXR5440

11. ATP:D-glucuronate 1-phosphotransferase (DGRNTPT)
   ATP + D-glucuronate <-> 1-Phospho-alpha-D-glucuronate + ADP  (cytosol)
   Genes: ECMP02101712_RS13000

12. 2-deoxy-D-gluconate 3-dehydrogenase (DOGDH)
   2-Deoxy-D-gluconate + Nicotinamide adenine dinucleotide <-> 3-Dehydro-2-deoxy-D-gluconate + proton + Nicotinamide adenine dinucleotide - reduced  (cytosol)
   Genes: ECMP02101712_RS09470

13. D ribose aldose ketose isomerase (DRIBI)
   D-ribose <-> D-ribulose  (cytosol)
   Genes: ECMP02101712_RS16945
   MetaNetX MNXR71594

14. ribitol dehydrogenase (RBTDG), EC 1.1.1.56
   Nicotinamide adenine dinucleotide + D-ribitol <-> proton + Nicotinamide adenine dinucleotide - reduced + D-ribulose  (cytosol)
   Genes: ECMP02101712_RS13005 or ECMP02101712_RS13005
   MetaNetX MNXR84101

15. L-Galactono-1,4-lactone:oxygen 3-oxidoreductase (GLACOR)
   L-Galactono-1,4-lactone + O2 <-> L-ascorbate + Hydrogen peroxide + proton  (cytosol)
   Genes: WP_000853968.1

16. ATP:D-galacturonate 1-phosphotransferase (GLRNTPT)
   ATP + D-Galacturonate <-> ADP + D-Galacturonate 1-phosphate  (cytosol)
   Genes: WP_001295424.1

17. glucuronate isomerase (D-glucuronate) (GUI1), EC 5.3.1.12
   D-glucuronate <-> D-Fructuronate  (cytosol)
   Genes: ECMP02101712_RS08020 or WP_000187442.1
   MetaNetX MNXR2849

18. Mannonate oxidoreductase (MANAO), EC 1.1.1.57
   D-Mannonate + Nicotinamide adenine dinucleotide <-> D-Fructuronate + proton + Nicotinamide adenine dinucleotide - reduced  (cytosol)
   Genes: (ECMP02101712_RS02025 or WP_001091933.1 or WP_000527780.1 or ECMP02101712_RS15625) or WP_001412302.1
   MetaNetX MNXR3421

19. glucuronate isomerase (D-galacturonate) (GUI2), EC 5.3.1.12
   D-Galacturonate <-> D-Tagaturonate  (cytosol)
   Genes: WP_000187442.1 or ECMP02101712_RS08020
   MetaNetX MNXR84894

20. tagaturonate reductase (TAGURr), EC 1.1.1.58
   D-Altronate + Nicotinamide adenine dinucleotide <-> proton + Nicotinamide adenine dinucleotide - reduced + D-Tagaturonate  (cytosol)
   Genes: ECMP02101712_RS15730 or WP_000854624.1
   MetaNetX MNXR4977

21. 3-keto-L-gulonate 6-phosphate decarboxylase (KG6PDC), EC 4.1.1.85
   3-keto-L-gulonate-6-phosphate + proton -> Carbon dioxide + L-Xylulose 5-phosphate  (cytosol)
   Genes: ECMP02101712_RS02525
   MetaNetX MNXR3177

22. L-ribulose-5-phosphate 3-epimerase (RB5PE), EC 5.1.3.22, 5.-.-.-
   L-Ribulose 5-phosphate <-> L-Xylulose 5-phosphate  (cytosol)
   Genes: 1116111.3.3422_38.peg
   MetaNetX MNXR5347

23. D-mannonate hydrolyase (MNNH), EC 4.2.1.8
   D-Mannonate -> 2-Dehydro-3-deoxy-D-gluconate + Water  (cytosol)
   Genes: ECMP02101712_RS02030 or WP_000438566.1
   MetaNetX MNXR3617

24. ATP:D-ribulose-5-phosphate 1-phosphotransferase (PRKIN), EC 2.7.1.19
   ATP + D-ribulose 5-phosphate(2-) <-> ADP + proton + D-Ribulose 1,5-bisphosphate  (cytosol)
   Genes: WP_001274680.1 or ECMP02101712_RS01670
   MetaNetX MNXR8268

25. L-ribulose-phosphate 4-epimerase (RBP4E), EC 5.1.3.4
   L-Ribulose 5-phosphate <-> D-xylulose 5-phosphate(2-)  (cytosol)
   Genes: WP_001411594.1 or ECMP02101712_RS22580 or WP_001408193.1
   MetaNetX MNXR4588

26. Rhamnulokinase (RMK2), EC 2.7.1.5
   ATP + L-xylulose <-> ADP + proton + L-Xylulose 1-phosphate  (cytosol)
   Genes: ECMP02101712_RS03995 or WP_000144074.1
   MetaNetX MNXR73818

27. UDP-glucose 4,6-hydro-lyase (UDP-4-dehydro-6-deoxy-D-glucose-forming) (UDPG46HL)
   UDPglucose <-> Water + UDP-4-dehydro-6-deoxy-D-glucose  (cytosol)
   Genes: WP_000438566.1 or ECMP02101712_RS02030

28. UDPglucoseNAD+ oxidoreductase (UDPGDr), EC 1.1.1.22
   Water + 2 Nicotinamide adenine dinucleotide + UDPglucose <-> 3 proton + 2 Nicotinamide adenine dinucleotide - reduced + UDP-D-glucuronate  (cytosol)
   Genes: WP_001685122.1 or ECMP02101712_RS13245
   MetaNetX MNXR70030

29. 3-Dehydro-L-gulonate:NAD+ 2-oxidoreductase (3DGUR), EC 1.1.1.130
   3-dehydro-L-gulonate + Nicotinamide adenine dinucleotide phosphate <-> (4R,5S)-4,5,6-trihydroxy-2,3-dioxohexanoate + proton + Nicotinamide adenine dinucleotide phosphate - reduced  (cytosol)
   Genes: ECMP02101712_RS05695 or ECMP02101712_RS05695
   MetaNetX MNXR5409

30. 2,3 dioxo-L-gulonate reductase (DOGULNR), EC 1.1.1.-
   (4R,5S)-4,5,6-trihydroxy-2,3-dioxohexanoate + proton + Nicotinamide adenine dinucleotide - reduced -> 3-dehydro-L-gulonate + Nicotinamide adenine dinucleotide  (cytosol)
   Genes: ECMP02101712_RS05695 or ECMP02101712_RS05695
   MetaNetX MNXR1722